# Sulfur metabolism - Thermococcus sp. 4557
KEGG pathway the00920
Organism: Thermococcus sp. 4557 (Prokaryotes > Archaea > Methanobacteriota > Thermococcus)
Derived from the reference map by orthology, which does not show that the pathway is active here.
Class: Metabolism > Energy metabolism

Sulfur is an essential element for life and the metabolism of organic sulfur compounds plays an important role in the global sulfur cycle. Sulfur occurs in various oxidation states ranging from +6 in sulfate to -2 in sulfide (H2S). Sulfate reduction can occur in both an energy consuming assimilatory pathway and an energy producing dissimilatory pathway. The assimilatory pathway, which is found in a wide range of organisms, produces reduced sulfur compounds for the biosynthesis of S-containing amino acids and does not lead to direct excretion of sulfide. In the dissimilatory pathway, which is restricted to obligatory anaerobic bacterial and archaeal lineages, sulfate (or sulfur) is the terminal electron acceptor of the respiratory chain producing large quantities of inorganic sulfide. Both pathways start from the activation of sulfate by reaction with ATP to form adenylyl sulfate (APS). In the assimilatory pathway APS is converted to 3'-phosphoadenylyl sulfate (PAPS) and then reduced to sulfite, and sulfite is further reduced to sulfide by the assimilatory sulfite reductase. In the dissimilatory pathway APS is directly reduced to sulfite, and sulfite is further reduced to sulfide by the dissimilatory sulfite reductase. The capacity for oxidation of sulfur is quite widespread among bacteria and archaea, comprising phototrophs and chemolithoautotrophs. The SOX (sulfur-oxidation) system is a well-known sulfur oxidation pathway and is found in both photosynthetic and non-photosynthetic sulfur-oxidizing bacteria. Green sulfur bacteria and purple sulfur bacteria carry out anoxygenic photosynthesis with reduced sulfur compounds such as sulfide and elemental sulfur, as well as thiosulfate (in some species with the SOX system), as the electron donor for photoautotrophic growth. In some chemolithoautotrophic sulfur oxidizers (such as Thiobacillus denitrificans), it has been suggested that dissimilatory sulfur reduction enzymes operate in the reverse direction, forming a sulfur oxidation pathway from sulfite to APS and then to sulfate.

Assimilatory sulfate reduction, sulfate => H2S (module M00176, partly present):
(1) Sulfate <=> Adenylyl sulfate. ATP + Sulfate <=> Diphosphate + Adenylyl sulfate (R00529, EC 2.7.7.4). Catalysed by sulfate adenylyltransferase: sat (GQS_06780).
(2) Adenylyl sulfate => 3'-Phosphoadenylyl sulfate. ATP + Adenylyl sulfate <=> ADP + 3'-Phosphoadenylyl sulfate (R00509, EC 2.7.1.25). Catalysed by adenylylsulfate kinase: GQS_06795.
(3) 3'-Phosphoadenylyl sulfate => Sulfite. Thioredoxin + 3'-Phosphoadenylyl sulfate <=> Thioredoxin disulfide + Sulfite + Adenosine 3',5'-bisphosphate (R02021, EC 1.8.4.8). Catalysed by phosphoadenosine phosphosulfate reductase: GQS_00175.
(4) Sulfite <=> Hydrogen sulfide. Reaction R00858 or R00859. No gene is listed for this step.

Further reactions:
* Polysulfide => Polysulfide + Hydrogen sulfide. Hydrogen + Polysulfide(n) <=> Hydrogen sulfide + Polysulfide(n-1) (R10390, EC 1.12.98.4). Catalysed by sulfhydrogenase subunit alpha: GQS_02475, GQS_04990; sulfhydrogenase subunit delta: GQS_02470, GQS_04985; sulfhydrogenase subunit gamma (sulfur reductase): GQS_02465, GQS_04980; sulfhydrogenase subunit beta (sulfur reductase): GQS_02460, GQS_04975.
* Sulfur => Hydrogen sulfide. Hydrogen sulfide + NAD+ <=> Sulfur + NADH + H+ (R10419, EC 1.8.1.18). Catalysed by CoA-dependent NAD(P)H sulfur oxidoreductase: GQS_04305.
* Sulfur => Hydrogen sulfide. Hydrogen sulfide + NADP+ <=> Sulfur + NADPH + H+ (R10438, EC 1.8.1.18). Catalysed by CoA-dependent NAD(P)H sulfur oxidoreductase: GQS_04305.

Modules complete in this genome:
* Sulfur reduction, sulfur => sulfide (M00986)
